Organism: Saccharomyces cerevisiae S288C
Source: YMDB

Reactions of these enzymes among the pathway's metabolites:
1. PA(14:1(11Z)/15:1(11Z)) + Hydrogen Ion + Cytidine triphosphate => Pyrophosphate + CDP-DG(14:1(11Z)/15:1(11Z)); enzyme: Phosphatidate cytidylyltransferase (CDS1), Phosphatidate cytidylyltransferase, mitochondrial (TAM41)
2. CDP-DG(14:1(11Z)/15:1(11Z)) + Glycerol 3-phosphate => PGP(16:0/16:0) + Hydrogen Ion + Cytidine monophosphate; enzyme: CDP-diacylglycerol--glycerol-3-phosphate 3-phosphatidyltransferase (PGS1)
3. PGP(16:0/16:0) + water => phosphate + PG(16:0/16:0); enzyme: Phosphatidylglycerophosphatase GEP4, mitochondrial (GEP4)
4. PG(16:0/16:0) + CDP-DG(16:1(11Z)/25:0) => Cytidine monophosphate + Hydrogen Ion + CL(14:1(11Z)/15:1(11Z)/16:1(11Z)/25:0); enzyme: Cardiolipin synthase (CRD1)
5. CL(14:1(11Z)/15:1(11Z)/16:1(11Z)/25:0) => 1-MLCL(0:0/16:0/16:0/16:0); enzyme: Cld1p (N1P9W4)
6. 2-MLCL(16:0/16:0/16:0/0:0) => CL(14:1(11Z)/15:1(11Z)/16:1(11Z)/25:0); enzyme: Taz1p (N1NWI7)

Proteins:
Probable 1-acyl-sn-glycerol-3-phosphate acyltransferase (SLC1, YDL052C, P33333); Glycerol-3-phosphate O-acyltransferase 1 (GPT1, YBL011W, P32784); Glycerol-3-phosphate O-acyltransferase 2 (GPT2, YKR067W, P36148); Lysophospholipid acyltransferase (ALE1, YOR175C, Q08548); CDP-diacylglycerol--glycerol-3-phosphate 3-phosphatidyltransferase (PGS1, YCL004W, P25578); Phosphatidate cytidylyltransferase (CDS1, YBR029C, P38221); Cardiolipin synthase (CRD1, YDL142C, Q07560); Lipase 5 (TGL5, YOR081C, Q12043); Lipase 4 (TGL4, YKR089C, P36165); Phosphatidylglycerophosphatase GEP4, mitochondrial (GEP4, YHR100C, P38812); Taz1p (N1NWI7); Cld1p (N1P9W4); Mitochondrial distribution and morphology protein 35 (MDM35, YKL053C-A, O60200); Mitochondrial distribution and morphology protein 10 (MDM10, YAL010C, P18409); Maintenance of mitochondrial morphology protein 1 (MMM1, YLL006W, P41800); Mitochondrial distribution and morphology protein 34 (MDM34, YGL219C, P53083); Phosphatidate cytidylyltransferase, mitochondrial (TAM41, YGR046W, P53230); Protein UPS1, mitochondrial (UPS1, YLR193C, Q05776); Lysophosphatidic acid:oleoyl-CoA acyltransferase 1 (LOA1, YPR139C, Q06508); Mitochondrial distribution and morphology protein 12 (MDM12, YOL009C, Q92328)

Metabolites:
Coenzyme A; Glycerol 3-phosphate; Pyrophosphate; LPA(16:0/0:0); Cytidine triphosphate; Palmityl-CoA; Dihydroxyacetone phosphate; Cytidine monophosphate; NADPH; NADP; hexadec-2-enoyl-CoA; palmitoyl-CoA; hydron; water; phosphate; PA(16:0/16:1(9Z)); CL(14:1(11Z)/15:1(11Z)/16:1(11Z)/25:0); 1-MLCL(0:0/16:0/16:0/16:0); 2-MLCL(16:0/16:0/16:0/0:0); CDP-DG(14:1(11Z)/15:1(11Z)); CDP-DG(16:1(11Z)/25:0); PA(14:1(11Z)/15:1(11Z)); PGP(16:0/16:0); PG(16:0/16:0); Glycerone phosphate

Pathway: Cardiolipin Biosynthesis CL(14:1(11Z)/15:1(11Z)/16:1(11Z)/25:0) (PW009845)